uracil degradation I (reductive) in an organism or community that the file does not name
Subsystem of ER (cumbof/muODE), a genome-scale metabolic model of an organism or community that the file does not name. It holds 8 reactions and 2 genes.

1. N-Carbamoyl-beta-alanine amidohydrolase (rxn00654_c0), EC 3.5.1.6
   H2O + 2 H+ + 3-Ureidopropanoate → CO2 + NH3 + beta-Alanine  (cytosol)
   Genes: CP001107_1_2960

2. 5,6-Dihydrouracil:NADP+ oxidoreductase (rxn00720_c0), EC 1.3.1.2
   NADP + Hydrouracil ⇌ H+ + NADPH + Uracil  (cytosol)
   Genes: CP001107_1_2018

3. 5,6-Dihydrothymine:NADP+ oxidoreductase (rxn01028_c0), EC 1.3.1.2
   NADP + Dihydrothymine ⇌ H+ + NADPH + Thymine  (cytosol)
   Genes: CP001107_1_2018

4. 3-Ureidoisobutyrate amidohydrolase (rxn03188_c0), EC 3.5.1.6
   H2O + 2 H+ + 3-Ureidoisobutyrate → CO2 + NH3 + 3-Aminoisobutanoate  (cytosol)
   Genes: CP001107_1_2960

5. 5,6-dihydro-5-fluorouracil:NADP+ 5-oxidoreductase (rxn11754_c0), EC 1.3.1.2
   H+ + NADPH + 5-FU ⇌ NADP + 5-Fluorodihydrouracil  (cytosol)
   Genes: CP001107_1_2018

6. alpha-fluoro-beta-ureidopropionic acid amidohydrolase (rxn11756_c0), EC 3.5.1.6
   H2O + 2 H+ + 2-Fluoro-3-ureidopropionic acid → CO2 + NH3 + alpha-Fluoro-beta-alanine  (cytosol)
   Genes: CP001107_1_2960

7. 3-Ureidoisobutyrate amidohydrolase (rxn15489_c0), EC 3.5.1.6
   H2O + 2 H+ + 3-Ureidoisobutyrate → CO2 + NH3 + D-3-Amino-isobutanoate  (cytosol)
   Genes: CP001107_1_2960

8. 3-Ureidoisobutyrate amidohydrolase (rxn15490_c0), EC 3.5.1.6
   H2O + 2 H+ + 3-Ureidoisobutyrate → CO2 + NH3 + L-3-Amino-isobutyrate  (cytosol)
   Genes: CP001107_1_2960